Glycosaminoglycan degradation in Clostridium botulinum (strain Eklund 17B / Type B)
Subsystem of Path2Models BMID000000140673, a genome-scale metabolic model of Clostridium botulinum (strain Eklund 17B / Type B). It holds 2 reactions and 1 gene.
The model assigns no subsystems; reactions are grouped by the KEGG pathway of their KEGG reaction, so a group may be only a fragment of its pathway. Arrows are two-way because the pipeline did not curate directions.

1. R07809_c (MNXR17571_i), EC 3.2.1.52
   H2O + MNXM9280 ⇌ N-acetyl-D-galactosamine + MNXM9325  (intracellular)
   Genes: CLL_A1445
   KEGG R07809

2. R07810_c (MNXR17572_i), EC 3.2.1.52
   H2O + MNXM7904 ⇌ N-acetyl-D-galactosamine + MNXM9325  (intracellular)
   Genes: CLL_A1445
   KEGG R07810